two-component alkanesulfonate monooxygenase in an organism or community that the file does not name
Subsystem of ecoli_k12_genome (kshitijtandon/fisabio-gapseq-workshop), a genome-scale metabolic model of an organism or community that the file does not name. It holds 3 reactions and 3 genes.

1. FMNH2:NADP+ oxidoreductase (rxn03975_c0), EC 1.5.1.39
   2 H+ + NADPH + FMN -> NADP + FMNH2  (cytosol)
   Genes: NP_415457.1 or NP_418286.1
   KEGG R05706; MetaNetX MNXR99597

2. FMN-dependent monooxygenase (taurine) (rxn05737_c0), EC 1.14.14.5
   O2 + Taurine + FMNH2 -> H2O + H+ + FMN + Sulfite + Aminoacetaldehyde  (cytosol)
   Genes: NP_415455.1

3. FMNH2-dependent monooxygenase (rxn08467_c0), EC 1.14.14.5
   O2 + FMNH2 + Isethionate -> H2O + H+ + FMN + Sulfite + Glycolaldehyde  (cytosol)
   Genes: NP_415455.1
   MetaNetX MNXR99485